Organism: Saccharomyces cerevisiae
Category: Metabolite Pathway / Metabolic

## Steps
1. Hydrogen Ion + Glycerone phosphate + NADPH => NADP + Glycerol 3-phosphate
2. (2E)-Hexadecenoyl-CoA + Glycerol 3-phosphate => Coenzyme A + 1-palmitoylglycerol 3-phosphate; enzyme: Glycerol-3-phosphate O-acyltransferase (GPT2, SCT1)
3. Palmityl-CoA + 1-palmitoylglycerol 3-phosphate => Coenzyme A + PA(10:0/14:0); enzyme: oleoyl-CoA: lysophosphatidate acyltransferase (LOA1, ALE1, TGL4, SLC1, TGL5)
4. Transport: PA(10:0/14:0) [Mitochondrial Outer Membrane] => PA(10:0/14:0) [Inner Membrane]; transporter: Ups1/Mdm35p heterodimer (UPS1, MDM35)
5. Transport: PA(10:0/14:0) [Endoplasmic Reticulum] => PA(10:0/14:0) [Mitochondrial Outer Membrane]; transporter: ERMES COMPLEX (MMM1, MDM12, MDM10, MDM34)
6. PA(10:0/14:0) + Cytidine triphosphate + Hydrogen Ion => CDP-DG(10:0/14:0) + Pyrophosphate; enzyme: Phosphatidate cytidylyltransferase (CDS1, TAM41); EC 2.7.7.41
7. CDP-DG(10:0/14:0) + Glycerol 3-phosphate => Cytidine monophosphate + PGP(16:0/16:0) + Hydrogen Ion; enzyme: CDP-diacylglycerol--glycerol-3-phosphate 3-phosphatidyltransferase (PGS1); EC 2.7.8.5
8. Water + PGP(16:0/16:0) => PG(16:0/16:0) + Phosphate; enzyme: Phosphatidylglycerophosphatase GEP4, mitochondrial (GEP4); EC 3.1.3.27
9. PG(16:0/16:0) + CDP-DG(16:1(9Z)/22:1(9Z)) => Cytidine monophosphate + Hydrogen Ion + CL(10:0/14:0/16:1(9Z)/22:1(9Z)); enzyme: Cardiolipin synthase (CMP-forming) (CRD1); EC 2.7.8.41
10. CL(10:0/14:0/16:1(9Z)/22:1(9Z)) => CL(10:0/14:0/16:1(9Z)/22:1(9Z)) (the change is not specified)
11. CL(10:0/14:0/16:1(9Z)/22:1(9Z)) => 1-MLCL(0:0/10:0/14:0/16:1(9Z)); enzyme: lipase Cldp1 (CENPK1137D_3078)
12. 1-MLCL(0:0/10:0/14:0/16:1(9Z)) => 2-MLCL(10:0/14:0/16:1(9Z)/0:0)
13. 2-MLCL(10:0/14:0/16:1(9Z)/0:0) => 2-MLCL(10:0/14:0/16:1(9Z)/0:0) (the change is not specified)
14. 2-MLCL(10:0/14:0/16:1(9Z)/0:0) => CL(10:0/14:0/16:1(9Z)/22:1(9Z)); enzyme: transacylase Taz1p (CENPK1137D_1833)

## Proteins
Glycerol-3-phosphate O-acyltransferase 2 (GPT2, P36148); Glycerol-3-phosphate O-acyltransferase 1 (SCT1, P32784); acyl-CoA:lyso-phospholipid acyltransferase (ALE1, Q08548); Probable 1-acyl-sn-glycerol-3-phosphate acyltransferase (SLC1, P33333); Lipase 4 (TGL4, P36165); Lysophosphatidic acid:oleoyl-CoA acyltransferase 1 (LOA1, Q06508); Lipase 5 (TGL5, Q12043); CDP-diacylglycerol--glycerol-3-phosphate 3-phosphatidyltransferase (PGS1, P25578); Phosphatidate cytidylyltransferase, mitochondrial (TAM41, P53230); Phosphatidylglycerophosphatase GEP4, mitochondrial (GEP4, P38812); Protein UPS1, mitochondrial (UPS1, Q05776); Mitochondrial distribution and morphology protein 34 (MDM34, P53083); Phosphatidate cytidylyltransferase (CDS1, P38221); Mitochondrial distribution and morphology protein 35 (MDM35, O60200); Maintenance of mitochondrial morphology protein 1 (MMM1, P41800); Mitochondrial distribution and morphology protein 10 (MDM10, P18409); Mitochondrial distribution and morphology protein 12 (MDM12, Q92328); Cardiolipin synthase (CMP-forming) (CRD1, Q07560); lipase Cldp1 (CENPK1137D_3078, N1P9W4); transacylase Taz1p (CENPK1137D_1833, N1NWI7)

## Metabolites
(2E)-Hexadecenoyl-CoA; 1-MLCL(0:0/10:0/14:0/16:1(9Z)); 1-palmitoylglycerol 3-phosphate; 2-MLCL(10:0/14:0/16:1(9Z)/0:0); CDP-DG(10:0/14:0); CDP-DG(16:1(9Z)/22:1(9Z)); CL(10:0/14:0/16:1(9Z)/22:1(9Z)); Coenzyme A; Cytidine monophosphate; Cytidine triphosphate; Glycerol 3-phosphate; Glycerone phosphate; Hydrogen Ion; NADP; NADPH; PA(10:0/14:0); PG(16:0/16:0); PGP(16:0/16:0); Palmityl-CoA; Phosphate; Pyrophosphate; Water

## Summary
The biosynthesis of cardiolipin (CL) begins in the endoplasmic reticulum. Glycerone phosphate interacts with an NADPH resulting in the release of NADP and glycerol 3-phosphate. Glycerol 3-phosphate reacts with glycerol-3-phosphate O-acyltransferase resulting in the release of 1-acyl-sn-glycerol 3-phosphate (lysophosphatidic acid or LysoPA). The resulting compound reacts with an acyl-CoA via lysophosphatidate acyltransferase, resulting in the release of a phosphatidic acid (PA or 1,2-diacyl-sn-glycerol 3-phosphate). Phosphatidic acid is transported to the mitochondrial outer membrane. Once in, it gets transported into the mitochondrial inner membrane. The phosphatidic acid reacts with cytidine triphosphate through a phosphatidate cytidyltransferase resulting in the release of a CDP-diacylglycerol (CDP-DG). The resulting compound reacts with a glycerol 3-phosphate through a CDP-diacylglycerol-glycerol-3-phosphate 3-phosphatidyltransferase resulting in the release of cytidine monophosphate and phosphatidylglycerophosphate (PGP). PGP reacts with phosphatidylglycerophosphatase GEP4 resulting in the release of phosphatidylglycerol (PG). PG reacts with a CDP-DG through a cardiolipin synthase resulting in the release of CL and cytidine monophosphate. Cardiolipin remodelling begins with the removal of an acyl chain to form 1-monolysocardiolipin (1-MLCL) via the lipase Cld1p. This is followed by the enzyme Taz1p transferring an acyl chain from a phospholipid (e.g. phosphatidylcholine) to reform cardiolipin.

## References
PMID 8196651, PMID 7961476, PMID 15210723, PMID 7476212, PMID 8789261, PMID 9169874, PMID 11544256, PMID 8196765, PMID 24374639, PMID 7608137, PMID 1332308, PMID 8972579, PMID 8203164

Pathway: Cardiolipin Biosynthesis CL(10:0/14:0/16:1(9Z)/22:1(9Z)) (SMP0003322, PW004120)